Propanoate metabolism in Escherichia coli O111 H str 11128
Subsystem of AGORA2 Escherichia coli O111 H str 11128, a genome-scale metabolic model of Escherichia coli O111 H str 11128, version 2.01. It holds 11 reactions and 13 genes.

- Acetoacetate + ATP + CoA → Acetoacetyl-CoA + AMP + Diphosphate in the cytosol. Acetoacetyl Coenzyme A:Acetate Coa-Transferase (EC 6.2.1.16), encoded by unknown gene and ECO111_RS12095. Rhea 16120; KEGG R01357; MetaNetX MNXR95136.
- Succinyl-CoA ⇌ (R)-methylmalonyl-CoA(5-) in the cytosol. Methylmalonyl-CoA mutase (EC 5.4.99.2), encoded by ECO111_RS19115. MetaNetX MNXR3604.
- 2-Oxobutanoate + CoA → Formate + Propanoyl-CoA in the cytosol. 2-Oxobutanoate formate lyase (EC 2.3.1.54), encoded by (ECO111_RS04695 or ECO111_RS20590 or ECO111_RS25070) or ECO111_RS20590. MetaNetX MNXR3938.
- H2O + Oxaloacetate + Propanoyl-CoA → 2-methylcitrate(3-) + CoA + H+ in the cytosol. 2-Methylcitrate Synthase (EC 2.3.3.5), encoded by ECO111_RS01905. Rhea 23783; KEGG R00931; MetaNetX MNXR101417.
- 2-methylcitrate(3-) → (Z)-but-2-ene-1,2,3-tricarboxylate + H2O in the cytosol. 2-methylcitrate dehydratase (EC 4.2.1.79), encoded by ECO111_RS01910. MetaNetX MNXR33677.
- (Z)-but-2-ene-1,2,3-tricarboxylate + H2O → (2S,3R)-3-hydroxybutane-1,2,3-tricarboxylate in the cytosol. 2-methylisocitrate dehydratase (EC 4.2.1.99), no gene assigned.
- (2S,3R)-3-hydroxybutane-1,2,3-tricarboxylate ⇌ Pyruvate + Succinate in the cytosol. methylisocitrate lyase (EC 4.1.3.30), encoded by ECO111_RS01900. MetaNetX MNXR3442.
- phosphate + Propanoyl-CoA → CoA + Propanoyl phosphate in the cytosol. Phosphate acetyltransferase (EC 2.3.1.8), encoded by ECO111_RS15890. MetaNetX MNXR4501.
- ADP + Propanoyl phosphate ⇌ ATP + Propionate in the cytosol. Propionate kinase (EC 2.7.2.1), encoded by (ECO111_RS15885 or ECO111_RS20595) or ECO111_RS20595. MetaNetX MNXR4375.
- ATP + CoA + Propionate → ADP + phosphate + Propanoyl-CoA in the cytosol. Acetate Coenzyme A Ligase (ADP-Forming) (EC 6.2.1.13), encoded by ECO111_RS26035 and ECO111_RS01915. MetaNetX MNXR95221.
- ATP + CoA + Propionate → AMP + Propanoyl-CoA + Diphosphate in the cytosol. Acetyl Coenzyme A Synthase (Propionate) (EC 6.2.1.17), encoded by ECO111_RS01915. MetaNetX MNXR95222.